Heavy Metal Tolerance in an organism or community that the file does not name
Subsystem of 1167_or_mb1_mdr_rdr_dp_mb2_lib_bz_fix (JorgeAEP/JorgeEspejel_MasterThesis), a genome-scale metabolic model of an organism or community that the file does not name. It holds 4 reactions and 3 genes.
The model file names no subsystems; reactions are grouped by the subsystem or pathway that their identifiers have in BiGG, VMH, KEGG or MetaCyc, so a group may be only a fragment of its pathway.

- Cadmium [cytosol] + H+ [periplasm] => Cadmium [extracellular space] + H+ [cytosol]. Cadmium  Cd2  transport out via proton antiport  cytosolexternal, encoded by BDLOJB_00012 and BDLOJB_03727 and BDLOJB_03728.
- Cadmium [periplasm] + H+ [periplasm] => Cadmium [extracellular space] + H+ [cytosol]. Cadmium  Cd2  transport out via proton antiport  periplasmexternal, encoded by BDLOJB_00012 and BDLOJB_03727 and BDLOJB_03728.
- H+ [periplasm] + Zinc [cytosol] => H+ [cytosol] + Zinc [extracellular space]. Zinc  Zn2  transport out via proton antiport  cytosolexternal, encoded by (BDLOJB_03727 and BDLOJB_03728) or (BDLOJB_00012 and BDLOJB_03727 and BDLOJB_03728).
- H+ [periplasm] + Zinc [periplasm] => H+ [cytosol] + Zinc [extracellular space]. Zinc  Zn2  transport out via proton antiport  periplasmexternal, encoded by (BDLOJB_03727 and BDLOJB_03728) or (BDLOJB_00012 and BDLOJB_03727 and BDLOJB_03728).

Genes: BDLOJB_00012, BDLOJB_03727, BDLOJB_03728